One subsystem of Lactobacillus brevis strain SF9B (Tjmoutinho/Lactobacillus), a genome-scale metabolic model of Levilactobacillus brevis: 6 reactions and 1 gene.
The model file names no subsystems; reactions are grouped by the subsystem or pathway that their identifiers have in BiGG, VMH, KEGG or MetaCyc, so a group may be only a fragment of its pathway.

- 4-Coumaroyl-CoA + Pelargonin <-> CoA + Pelargonidin 3-O-beta-D-glucoside 5-O-(6-coumaroyl-beta-D-glucoside) in the cytosol. hydroxycinnamoyl-CoA:anthocyanidin 3,5-diglucoside 5-O-glucoside-6'''-O-hydroxycinnamoyltransferase (EC 2.3.1.153), encoded by 1580_._169_._peg_._39.
- Caffeoyl-CoA + Cyanin <-> CoA + Cyanidin 3-glucoside 5-caffeoylglucoside in the cytosol. hydroxycinnamoyl-CoA:anthocyanidin 3,5-diglucoside 5-O-glucoside-6'''-O-hydroxycinnamoyltransferase (EC 2.3.1.153), encoded by 1580_._169_._peg_._39.
- Caffeoyl-CoA + Delphin <-> CoA + Delphinidin 3-glucoside 5-caffoyl-glucoside in the cytosol. hydroxycinnamoyl-CoA:anthocyanidin 3,5-diglucoside 5-O-glucoside-6'''-O-hydroxycinnamoyltransferase (EC 2.3.1.153), encoded by 1580_._169_._peg_._39.
- 4-Coumaroyl-CoA + Delphin <-> CoA + Delphinidin 3-O-beta-D-glucoside 5-O-(6-coumaroyl-beta-D-glucoside) in the cytosol. hydroxycinnamoyl-CoA:anthocyanidin 3,5-diglucoside 5-O-glucoside-6'''-O-hydroxycinnamoyltransferase (EC 2.3.1.153), encoded by 1580_._169_._peg_._39.
- Caffeoyl-CoA + Pelargonin <-> CoA + Pelargonidin 3-glucoside 5-caffeoylglucoside in the cytosol. hydroxycinnamoyl-CoA:anthocyanidin 3,5-diglucoside 5-O-glucoside-6'''-O-hydroxycinnamoyltransferase (EC 2.3.1.153), encoded by 1580_._169_._peg_._39.
- 4-Coumaroyl-CoA + Cyanin <-> CoA + Cyanidin 3-O-beta-D-glucoside 5-O-(6-coumaroyl-beta-D-glucoside) in the cytosol. hydroxycinnamoyl-CoA:anthocyanidin 3,5-diglucoside 5-O-glucoside-6'''-O-hydroxycinnamoyltransferase (EC 2.3.1.153), encoded by 1580_._169_._peg_._39.

Subsystem: Anthocyanin biosynthesis